One subsystem of Eubacterium_eligens (ChildrenGutMicrobialGEMs), a genome-scale metabolic model of Lachnospira eligens: 6 reactions.

1. (S)-Hydroxydecanoyl-CoA:NAD+ oxidoreductase, EC 1.1.1.211
   NAD + (S)-Hydroxydecanoyl-CoA ⇌ H+ + NADH + 3-Oxodecanoyl-CoA  (cyrosol)

2. (S)-3-Hydroxyhexadecanoyl-CoA:NAD+ oxidoreductase, EC 1.1.1.211
   NAD + (S)-3-Hydroxyhexadecanoyl-CoA ⇌ H+ + NADH + 3-Oxopalmitoyl-CoA  (cyrosol)

3. (S)-Hydroxyoctanoyl-CoA:NAD+ oxidoreductase, EC 1.1.1.211
   NAD + (S)-Hydroxyoctanoyl-CoA ⇌ H+ + NADH + 3-Oxooctanoyl-CoA  (cyrosol)

4. (S)-3-Hydroxydodecanoyl-CoA:NAD+ oxidoreductase, EC 1.1.1.211
   NAD + (S)-3-Hydroxydodecanoyl-CoA ⇌ H+ + NADH + 3-Oxododecanoyl-CoA  (cyrosol)

5. (S)-Hydroxyhexanoyl-CoA:NAD+ oxidoreductase, EC 1.1.1.211
   NAD + (S)-Hydroxyhexanoyl-CoA ⇌ H+ + NADH + 3-Oxohexanoyl-CoA  (cyrosol)

6. (S)-3-Hydroxytetradecanoyl-CoA:NAD+ oxidoreductase, EC 1.1.1.211
   NAD + (S)-3-Hydroxytetradecanoyl-CoA ⇌ H+ + NADH + 3-Oxotetradecanoyl-CoA  (cyrosol)

Subsystem: Fatty acid elongation